Oscillatoria-nigro-viridis (paromita98/RECONSTRUCTION-OF-GENOME-SCALE-METABOLIC-MODEL): BAI-PWY
Organism: an organism or community that the file does not name
4 reactions.

1. 3alpha-Hydroxy-5beta-cholanate:NAD+ oxidoreductase (rxn02890_c0), EC 1.1.1.52
   NAD + Lithocholate ⇌ H+ + NADH + 3-Oxo-5beta-cholanate  (cytosol)
   KEGG R04139; MetaNetX MNXR108682

2. 3,7,12-trioxo-5beta-cholanate dehydrogenase (rxn21854_c0), EC 1.1.1.52
   NAD + Cholate ⇌ H+ + NADH + (5beta,7alpha,12alpha)-7,12-dihydroxy-3-oxocholan-24-oate  (cytosol)

3. 3alpha-hydroxycholanate dehydrogenase (NAD+) utilizing DCA (rxn45097_c0), EC 1.1.1.52
   NAD + Deoxycholate ⇌ H+ + NADH + (5beta,12alpha)-12-hydroxy-3-oxocholan-24-oate  (cytosol)

4. 3-alpha hydroxysteroid dehydrogenase, NAD+ dependent (rxn90075_c0), EC 1.1.1.52
   NAD [cytosol] + Cholate [extracellular space] ⇌ H+ [cytosol] + NADH [cytosol] + (5beta,7alpha,12alpha)-7,12-dihydroxy-3-oxocholan-24-oate [extracellular space]